One subsystem of faecalibacterium_taiwanense (brovolia/bacmodel), a genome-scale metabolic model of Faecalibacterium taiwanense: 17 reactions and 3 genes.

- ATP + 2'-Deoxy-5-hydroxymethylcytidine-5'-diphosphate <=> ADP + 2'-Deoxy-5-hydroxymethylcytidine-5'-triphosphate in the cytosol. ATP:2'-deoxy-5-hydroxymethylcytidine-5'-diphosphate phosphotransferase (EC 2.7.4.6), encoded by scaffold5_size311984_64.
- ATP + UDP <=> ADP + UTP in the cytosol. ATP:UDP phosphotransferase (EC 2.7.4.6), encoded by scaffold5_size311984_64.
- ATP + GDP <=> ADP + GTP in the cytosol. ATP:GDP phosphotransferase (EC 2.7.4.6), encoded by scaffold5_size311984_64.
- ATP + NDP <=> ADP + NTP in the cytosol. ATP:nucleoside-diphosphate phosphotransferase (EC 2.7.4.6), encoded by scaffold5_size311984_64.
- ATP + CDP <=> ADP + CTP in the cytosol. ATP:CDP phosphotransferase (EC 2.7.4.6), encoded by scaffold5_size311984_64.
- ATP + IDP <=> ADP + ITP in the cytosol. ATP:IDP phosphotransferase (EC 2.7.4.6), encoded by scaffold5_size311984_64.
- ATP + dTDP <=> ADP + TTP in the cytosol. ATP:dTDP phosphotransferase (EC 2.7.4.6), encoded by scaffold5_size311984_64.
- ATP + dIDP <=> ADP + dITP in the cytosol. ATP:dIDP phosphotransferase (EC 2.7.4.6), encoded by scaffold5_size311984_64.
- ATP + dADP <=> ADP + dATP in the cytosol. ATP:dADP phosphotransferase (EC 2.7.4.6), encoded by scaffold5_size311984_64.
- ATP + dGDP <=> ADP + dGTP in the cytosol. ATP:dGDP phosphotransferase (EC 2.7.4.6), encoded by scaffold5_size311984_64.
- ATP + dCDP <=> ADP + dCTP in the cytosol. ATP:dCDP phosphotransferase (EC 2.7.4.6), encoded by scaffold5_size311984_64.
- ATP + dUDP <=> ADP + dUTP in the cytosol. ATP:dUDP phosphotransferase (EC 2.7.4.6), encoded by scaffold5_size311984_64.
- ADP + trdrd => H2O + dADP + trdox in the cytosol. 2'-Deoxyadenosine 5'-diphosphate:oxidized-thioredoxin 2'-oxidoreductase (EC 1.17.4.1), encoded by scaffold6_size222276_118 and scaffold6_size222276_119.
- H2O + trdox + 2'-Deoxyribonucleoside diphosphate <=> trdrd + Ribonucleoside diphosphate in the cytosol. 2'-Deoxyribonucleoside diphosphate:oxidized-thioredoxin 2'-oxidoreductase (EC 1.17.4.1), encoded by scaffold6_size222276_118 and scaffold6_size222276_119.
- GDP + trdrd => H2O + dGDP + trdox in the cytosol. 2'-Deoxyguanosine 5'-diphosphate:oxidized-thioredoxin 2'-oxidoreductase (EC 1.17.4.1), encoded by scaffold6_size222276_118 and scaffold6_size222276_119.
- UDP + trdrd => H2O + dUDP + trdox in the cytosol. 2'-Deoxyuridine 5'-diphosphate:oxidized-thioredoxin 2'-oxidoreductase (EC 1.17.4.1), encoded by scaffold6_size222276_118 and scaffold6_size222276_119.
- CDP + trdrd => H2O + dCDP + trdox in the cytosol. 2'-Deoxycytidine diphosphate:oxidized-thioredoxin 2'-oxidoreductase (EC 1.17.4.1), encoded by scaffold6_size222276_118 and scaffold6_size222276_119.

Subsystem: adenosine deoxyribonucleotides de novo biosynthesis